One subsystem of Gut microbiome atlas model msp_0046, a genome-scale metabolic model of Bacteroides uniformis (metagenomic species pangenome msp_0046): 17 reactions.
The model file names no subsystems; reactions are grouped by the subsystem or pathway that their identifiers have in BiGG, VMH, KEGG or MetaCyc, so a group may be only a fragment of its pathway.

- NADH + H+ + Dihydrofolate => NAD + Tetrahydrofolate in the cytosol. 5,6,7,8-Tetrahydrofolate:NAD+ oxidoreductase (EC 1.5.1.3), no gene assigned.
- ATP + Formate + Tetrahydrofolate => ADP + Phosphate + 10-Formyltetrahydrofolate in the cytosol. Formate:tetrahydrofolate ligase (ADP-forming) (EC 3.5.4.9, 6.3.4.3), no gene assigned.
- H2O + 5-10-Methenyltetrahydrofolate <=> H+ + 10-Formyltetrahydrofolate in the cytosol. 5,10-Methenyltetrahydrofolate 5-hydrolase(decyclizing) (EC 3.5.4.9, 6.3.4.3), no gene assigned.
- 10-Formyltetrahydrofolate + L-Methionyl-tRNA => H+ + Tetrahydrofolate + N-Formylmethionyl-tRNA in the cytosol. 10-Formyltetrahydrofolate:L-methionyl-tRNA N-formyltransferase (EC 2.1.2.9), no gene assigned.
- 2 NADP + Tetrahydrofolate => 2 NADPH + 2 H+ + Folate in the cytosol. dihydrofolate reductase (EC 1.5.1.3), no gene assigned.
- 2 NAD + Tetrahydrofolate <=> 2 NADH + 2 H+ + Folate in the cytosol. 5,6,7,8-Tetrahydrofolate:NAD+ oxidoreductase (EC 1.5.1.3), no gene assigned.
- NADPH + H+ + Dihydrofolate => NADP + Tetrahydrofolate in the cytosol. 5,6,7,8-Tetrahydrofolate:NADP+ oxidoreductase (EC 1.5.1.3), no gene assigned.
- NADP + 5-10-Methylenetetrahydrofolate <=> NADPH + 5-10-Methenyltetrahydrofolate in the cytosol. 5,10-methylenetetrahydrofolate:NADP+ oxidoreductase (EC 1.5.1.5), no gene assigned.
- H2O + 5-10-Methenyltetrahydrofolate <=> H+ + 5-Formyltetrahydrofolate in the cytosol. S-Aminomethyldihydrolipoylprotein:(6S)-tetrahydrofolate (EC 2.1.2.10), no gene assigned.
- ATP + 5-Formyltetrahydrofolate => ADP + Phosphate + 5-10-Methenyltetrahydrofolate in the cytosol. 5-Formyltetrahydrofolate cyclo-ligase (ADP-forming) (EC 6.3.3.2), no gene assigned.
- H2O + 5-10-Methenyltetrahydrofolate + GAR => 2 H+ + Tetrahydrofolate + N-Formyl-GAR in the cytosol. rxn03005 (EC 2.1.2.2), no gene assigned.
- L-Glutamate + 5-Formyltetrahydrofolate => H+ + Tetrahydrofolate + N-Formyl-L-glutamate in the cytosol. 5-Formyltetrahydrofolate:L-glutamate N-formiminotransferase (EC 2.1.2.5), no gene assigned.
- NADPH + H+ + 5-10-Methylenetetrahydrofolate => NADP + 5-Methyltetrahydrofolate in the cytosol. 5-methyltetrahydrofolate:NADP+ oxidoreductase (EC 1.5.1.20, 1.7.99.5), no gene assigned.
- NAD + Dihydrofolate => NADH + H+ + Folate in the cytosol. Dihydrofolate:NAD+ oxidoreductase (EC 1.5.1.3), no gene assigned.
- NADP + Dihydrofolate => NADPH + H+ + Folate in the cytosol. Dihydrofolate:NADP+ oxidoreductase (EC 1.5.1.3), no gene assigned.
- 2 H+ + 5-Formiminotetrahydrofolate => NH3 + 5-10-Methenyltetrahydrofolate in the cytosol. 5-Formiminotetrahydrofolate ammonia-lyase (cyclizing) (EC 4.3.1.4), no gene assigned.
- NADH + H+ + 5-10-Methylenetetrahydrofolate => NAD + 5-Methyltetrahydrofolate in the cytosol. 5-methyltetrahydrofolate:NAD+ oxidoreductase (EC 1.5.1.20), no gene assigned.

Subsystem: One carbon pool by folate